One subsystem of C_beijerinckii_13821 (DriesClose/Validation-PaRMMoSaHN), a genome-scale metabolic model of an organism or community that the file does not name: 5 reactions and 2 genes.

1. Cytidine aminohydrolase, EC 3.5.4.5, 3.5.4.14
   H2O + H+ + Cytidine -> NH3 + Uridine  (cytosol)

2. Uridine:phosphate alpha-D-ribosyltransferase, EC 2.4.2.3, 2.4.2.2
   Phosphate + Uridine <-> Uracil + Ribose 1-phosphate  (cytosol)
   Genes: EGBHEG_00205 or EGBHEG_16080

3. 5-fluorouridine:phosphate alpha-D-ribosyltransferase, EC 2.4.2.2, 2.4.2.3
   Ribose 1-phosphate + 5-FU <-> Phosphate + 5-Fluorouridine  (cytosol)
   Genes: EGBHEG_00205

4. Deoxycytidine aminohydrolase, EC 3.5.4.5, 3.5.4.14
   H2O + H+ + Deoxycytidine -> NH3 + Deoxyuridine  (cytosol)

5. 5'-deoxy-5-fluorocytidine aminohydrolase, EC 3.5.4.5, 3.5.4.14
   H2O + H+ + 5'-Deoxy-5-fluorocytidine -> NH3 + Doxifluridine  (cytosol)

Genes: EGBHEG_00205, EGBHEG_16080

Subsystem: pyrimidine ribonucleosides degradation